AGORA 1.03 Staphylococcus capitis CR0101, a genome-scale metabolic model of Staphylococcus capitis CR0101: subsystems with one or two reactions

1. Salicylate hydroxylase (EC 1.14.13.1)
   1-Hydroxy-2-naphthoate + 2 H+ + NADH + O2 <=> 1,2-Naphthalenediol + CO2 + H2O + NAD+  (cytosol)
   Genes: g.209242.CDS.2095
2. salicylate,NADH:oxygen oxidoreductase (1-hydroxylating, decarboxylating)
   H+ + NADH + O2 + Salicylic acid, o-Hydroxybenzoic acid <=> Catechol + CO2 + H2O + NAD+  (cytosol)
   Genes: g.209242.CDS.2095
Subsystem: Polycyclic aromatic hydrocarbon degradation

1. 4-oxalocrotonate tautomerase
   2-Hydroxymuconate <=> 4-Oxalocrotonate  (cytosol)
   Genes: g.209242.CDS.861
Subsystem: Benzoate degradation

1. 4-Nitrophenyl phosphate phosphohydrolase
   4-nitrophenyl phosphate(2-) + H2O => H+ + phosphate + 4-Hydroxynitrobenzene, p-Nitrophenol  (cytosol)
   Genes: g.209242.CDS.1594 or g.209242.CDS.1827
2. Acylamide aminohydrolase
   Benzamide + H2O => benzoate + Ammonium  (cytosol)
   Genes: g.209242.CDS.882 or g.209242.CDS.1225
Subsystem: Aminobenzoate degradation

1. D-arabino-3-Hexulose 6-phosphate formaldehyde-lyase
   formaldehyde + D-ribulose 5-phosphate(2-) <=> D-arabino-6-Phospho-hex-3-ulose  (cytosol)
   Genes: g.209242.CDS.1211
2. 6-phospho-3-hexuloisomerase
   D-arabino-6-Phospho-hex-3-ulose <=> D-Fructose 6-phosphate  (cytosol)
   Genes: g.209242.CDS.1981
Subsystem: Methane metabolism

1. Alanyl Aminopeptidase (Cys-Gly), EC 3.4.11.1, 3.4.11.2, 3.4.11.23
   L-cysteinylglycine + H2O => L-cysteine + Glycine  (cytosol)
   Genes: g.209242.CDS.877 or g.209242.CDS.1694 or g.209242.CDS.677
2. Gamma-glutamyltransferase
   L-cysteinylglycine + L-glutamate(1-) => Reduced glutathione + H2O  (cytosol)
   Genes: unknown gene
Subsystem: Glutathione metabolism

1. glutamyl-tRNA reductase, EC 1.2.1.70
   L-Glutamyl-tRNA(Glu) + H+ + NADPH => L-Glutamate 1-semialdehyde + NADP+ + tRNA (Glu)  (cytosol)
   Genes: g.209242.CDS.657
2. Glutamyl-tRNA synthetase, EC 6.1.1, 6.1.1.17, 6.1.1.24
   ATP + L-glutamate(1-) + tRNA (Glu) => AMP + L-Glutamyl-tRNA(Glu) + Diphosphate  (cytosol)
   Genes: g.209242.CDS.1709
Subsystem: tRNA Charging

1. isochorismatase, EC 3.3.2.1
   H2O + Isochorismate => 2,3-Dihydro-2,3-dihydroxybenzoate + pyruvate  (cytosol)
   Genes: g.209242.CDS.1202
Subsystem: Biosynthesis of siderophore group nonribosomal peptides

1. 3-deoxy-manno-octulosonate cytidylyltransferase, EC 2.7.7.38
   CTP + 3-Deoxy-D-manno-2-octulosonate => CMP-3-deoxy-D-manno-octulosonate + Diphosphate  (cytosol)
   Genes: g.209242.CDS.585
Subsystem: Lipopolysaccharide biosynthesis

1. 3-Sulfoalanine Carboxy-Lyase, EC 4.1.1.15, 4.1.1.29
   L-cysteate(1-) + H+ => CO2 + Taurine  (cytosol)
   Genes: g.209242.CDS.1657
Subsystem: Taurine and hypotaurine metabolism

1. Inorganic Diphosphatase, EC 3.6.1.1
   H2O + Diphosphate => H+ + 2 phosphate  (cytosol)
   Genes: g.209242.CDS.535
Subsystem: Oxidative phosphorylation

1. Inorganic Triphosphatase, EC 3.6.1.25
   H2O + triphosphate(5-) => H+ + phosphate + Diphosphate  (cytosol)
2. Peroxidase (Multiple Substrates), EC 1.11.1.21, 1.11.1.6, 1.11.1.7
   Hydrogen peroxide + methanol => formaldehyde + 2 H2O  (cytosol)
   Genes: g.209242.CDS.767
Subsystem: Miscellaneous

1. Retinol Dehydrogenase (All-Trans), EC 1.1.1.1, 1.1.1.105
   NAD+ + All-trans-Retinol <=> H+ + NADH + All-trans-Retinal  (cytosol)
   Genes: g.209242.CDS.2051 or g.209242.CDS.1058
Subsystem: Vitamin A metabolism

1. RE1944, EC 2.7.7.63, 6.3.1.20
   ATP + Lipoate <=> lipoyl-AMP(1-) + Diphosphate  (cytosol)
   Genes: g.209242.CDS.74 or g.209242.CDS.1008 or g.209242.CDS.1626
Subsystem: Lipoate metabolism

1. Se-Adenosylselenohomocysteine Hydrolase, EC 3.3.1.1
   H2O + Se-Adenosylselenohomocysteine => Adenosine + Selenohomocysteine  (cytosol)
   Genes: g.209242.CDS.1202
2. Selanocystathionine Beta-Synthase, EC 4.2.1.22
   Selenohomocysteine + L-serine => H2O + Selenocystathionine  (cytosol)
   Genes: g.209242.CDS.784
Subsystem: Selenoamino acid metabolism

1. Peptide-methionine thioredoxin-disulfide S-oxidoreductase
   H2O + Peptide-L-methionine + Oxidized thioredoxin <=> Peptide-L-methionine (R)-S-oxide + Reduced thioredoxin  (cytosol)
   Genes: g.209242.CDS.432
Subsystem: Others

1. Alcohol Dehydrogenase Bile Acid Biosynthesis
   NAD+ + 5beta-cholestane-3alpha,7alpha,26-triol <=> H+ + NADH + 3alpha,7alpha-dihydroxy-5beta-cholestan-26-al  (cytosol)
   Genes: g.209242.CDS.1058 or g.209242.CDS.2051
Subsystem: Bile acid synthesis